Cardiolipin Biosynthesis CL(12:0/18:0/18:0/21:0) (SMP0191091)

Organism: Homo sapiens
Category: Metabolite Pathway / Metabolic

Description
Cardiolipin (CL) is an important component of the inner mitochondrial membrane where it constitutes about 20% of the total lipid composition. It is essential for the optimal function of numerous enzymes that are involved in mitochondrial energy metabolism (Wikipedia). Cardiolipin biosynthesis occurs mainly in the mitochondria, but there also exists an alternative synthesis route for CDP-diacylglycerol that takes place in the endoplasmic reticulum. This second route may supplement this pathway. All membrane-localized enzymes are coloured dark green in the image. First, dihydroxyacetone phosphate (or glycerone phosphate) from glycolysis is used by the cytosolic enzyme glycerol-3-phosphate dehydrogenase [NAD(+)] to synthesize sn-glycerol 3-phosphate. Second, the mitochondrial outer membrane enzyme glycerol-3-phosphate acyltransferase esterifies an acyl-group to the sn-1 position of sn-glycerol 3-phosphate to form 1-acyl-sn-glycerol 3-phosphate (lysophosphatidic acid or LPA). Third, the enzyme 1-acyl-sn-glycerol-3-phosphate acyltransferase converts LPA into phosphatidic acid (PA or 1,2-diacyl-sn-glycerol 3-phosphate) by esterifying an acyl-group to the sn-2 position of the glycerol backbone. PA is then transferred to the inner mitochondrial membrane to continue cardiolipin synthesis. Fourth, magnesium-dependent phosphatidate cytidylyltransferase catalyzes the conversion of PA into CDP-diacylglycerol. Fifth, CDP-diacylglycerol--glycerol-3-phosphate 3-phosphatidyltransferase synthesizes phosphatidylglycerophosphate (PGP). Sixth, phosphatidylglycerophosphatase and protein-tyrosine phosphatase dephosphorylates PGP to form phosphatidylglycerol (PG). Last, cardiolipin synthase catalyzes the synthesis of cardiolipin by transferring a phosphatidyl group from a second CDP-diacylglycerol to PG. It requires a divalent metal cation cofactor.

Reactions among these elements
1. Dihydroxyacetone phosphate + NADH => Glycerol 3-phosphate + NAD; catalysed by Glycerol-3-phosphate dehydrogenase [NAD(+)], cytoplasmic (GPD1)
2. Lauroyl-CoA + Glycerol 3-phosphate => Coenzyme A + LysoPA(12:0/0:0); catalysed by Glycerol-3-phosphate acyltransferase (GPAM), glycerol-3-phosphate acyltransferase

Proteins
Glycerol-3-phosphate dehydrogenase [NAD(+)], cytoplasmic (GPD1, P21695); 1-Acyl-sn-glycerol-3-phosphate acyltransferase epsilon (AGPAT5, Q9NUQ2); Phosphatidate cytidylyltransferase 2 (CDS2, O95674); CDP-diacylglycerol--glycerol-3-phosphate 3-phosphatidyltransferase, mitochondrial (PGS1, Q32NB8); Phosphatidylglycerophosphatase and protein-tyrosine phosphatase 1 (PTPMT1, Q8WUK0); Glycerol-3-phosphate acyltransferase

Genes in the diagram
GPAM

Metabolites
CDP-DG(12:0/18:0); Coenzyme A; Cytidine monophosphate; Cytidine triphosphate; Dihydroxyacetone phosphate; Glycerol 3-phosphate; Hydrogen Ion; Lauroyl-CoA; LysoPA(12:0/0:0); NAD; NADH; PA(12:0/18:0); PG(16:0/16:0); PGP(12:0/18:0); Phosphate; Pyrophosphate; Stearoyl-CoA; Water

References
PMID 16678169, PMID 21173190, PMID 22409430, PMID 16460752, PMID 24549054, PMID 7772607, PMID 14702039, PMID 17974005